# Citrate cycle (TCA cycle) - Mycobacterium tuberculosis EAI5/NITR206
KEGG pathway mtue00020
Organism: Mycobacterium tuberculosis EAI5/NITR206 (Prokaryotes > Bacteria > Actinomycetota > Mycobacterium)
Projected from a reference pathway through KEGG orthologs, so not all of it need apply to this organism.
Class: Metabolism > Carbohydrate metabolism

The citrate cycle (TCA cycle, Krebs cycle) is an important aerobic pathway for the final steps of the oxidation of carbohydrates and fatty acids. The cycle starts with acetyl-CoA, the activated form of acetate, derived from glycolysis and pyruvate oxidation for carbohydrates and from beta oxidation of fatty acids. The two-carbon acetyl group in acetyl-CoA is transferred to the four-carbon compound of oxaloacetate to form the six-carbon compound of citrate. In a series of reactions two carbons in citrate are oxidized to CO2 and the reaction pathway supplies NADH for use in the oxidative phosphorylation and other metabolic processes. The pathway also supplies important precursor metabolites including 2-oxoglutarate. At the end of the cycle the remaining four-carbon part is transformed back to oxaloacetate. According to the genome sequence data, many organisms seem to lack genes for the full cycle, but contain genes for specific segments.

[Citrate cycle (TCA cycle, Krebs cycle) (module M00009, complete in this genome)]
1) Acetyl-CoA + Oxaloacetate <=> Citrate. Citrate + CoA <=> Acetyl-CoA + H2O + Oxaloacetate (R00351, EC 2.3.3.1, 2.3.3.5). Catalysed by citrate synthase: J114_04735, gltA (J114_04780), J114_06100.
2) Citrate <=> Isocitrate. Citrate <=> cis-Aconitate + H2O (R01325, EC 4.2.1.3). Catalysed by aconitate hydratase: J114_07920. Then: Isocitrate <=> cis-Aconitate + H2O (R01900, EC 4.2.1.3). Catalysed by aconitate hydratase: J114_07920. Alternatively: Citrate <=> Isocitrate (R01324, EC 4.2.1.3). Catalysed by aconitate hydratase: J114_07920.
3) Isocitrate => 2-Oxoglutarate. Isocitrate + NADP+ <=> Oxalosuccinate + NADPH + H+ (R01899, EC 1.1.1.42). Catalysed by isocitrate dehydrogenase: J114_00365, J114_17895. Then: Oxalosuccinate <=> 2-Oxoglutarate + CO2 (R00268, EC 1.1.1.42). Catalysed by isocitrate dehydrogenase: J114_00365, J114_17895. Alternatively: Isocitrate + NADP+ <=> 2-Oxoglutarate + CO2 + NADPH + H+ (R00267, EC 1.1.1.42). Catalysed by isocitrate dehydrogenase: J114_00365, J114_17895.
4) 2-Oxoglutarate + Enzyme N6-(lipoyl)lysine => [Dihydrolipoyllysine-residue succinyltransferase] S-succinyldihydrolipoyllysine. 2-Oxoglutarate + Thiamin diphosphate <=> 3-Carboxy-1-hydroxypropyl-ThPP + CO2 (R00621, EC 1.2.4.2). Catalysed by multifunctional 2-oxoglutarate metabolism enzyme: kgd (J114_06725). Then: 3-Carboxy-1-hydroxypropyl-ThPP + Enzyme N6-(lipoyl)lysine <=> [Dihydrolipoyllysine-residue succinyltransferase] S-succinyldihydrolipoyllysine + Thiamin diphosphate (R03316, EC 1.2.4.2). Catalysed by multifunctional 2-oxoglutarate metabolism enzyme: kgd. Alternatively: 2-Oxoglutarate + Enzyme N6-(lipoyl)lysine <=> [Dihydrolipoyllysine-residue succinyltransferase] S-succinyldihydrolipoyllysine + CO2 (R01700, EC 1.2.4.2). Catalysed by multifunctional 2-oxoglutarate metabolism enzyme: kgd.
5) [Dihydrolipoyllysine-residue succinyltransferase] S-succinyldihydrolipoyllysine <=> Succinyl-CoA + Enzyme N6-(dihydrolipoyl)lysine. Succinyl-CoA + Enzyme N6-(dihydrolipoyl)lysine <=> CoA + [Dihydrolipoyllysine-residue succinyltransferase] S-succinyldihydrolipoyllysine (R02570, EC 2.3.1.61). Catalysed by multifunctional 2-oxoglutarate metabolism enzyme: kgd.
6) Enzyme N6-(dihydrolipoyl)lysine <=> Enzyme N6-(lipoyl)lysine. Enzyme N6-(dihydrolipoyl)lysine + NAD+ <=> Enzyme N6-(lipoyl)lysine + NADH + H+ (R07618, EC 1.8.1.4). Catalysed by dihydrolipoyl dehydrogenase: J114_02460.
Alternative to steps 4-5: 2-Oxoglutarate <=> Succinyl-CoA. 2 Reduced ferredoxin + Succinyl-CoA + CO2 + 2 H+ <=> 2 Oxidized ferredoxin + 2-Oxoglutarate + CoA (R01197, EC 1.2.7.11, 1.2.7.3). Catalysed by 2-oxoglutarate/2-oxoacid ferredoxin oxidoreductase subunit alpha: J114_13150; 2-oxoglutarate/2-oxoacid ferredoxin oxidoreductase subunit beta: J114_13145.
7) Succinyl-CoA <=> Succinate. ATP + Succinate + CoA <=> ADP + Orthophosphate + Succinyl-CoA (R00405, EC 6.2.1.5). Catalysed by succinyl-CoA synthetase alpha subunit: J114_05115; succinyl-CoA synthetase beta subunit: sucC (J114_05110).
8) Succinate <=> Fumarate. Quinone + Succinate <=> Hydroquinone + Fumarate (R02164, EC 1.3.5.1). Catalysed by succinate dehydrogenase flavoprotein subunit: sdhA (J114_01355), sdhA (J114_17795); succinate dehydrogenase iron-sulfur subunit: J114_01350, sdhB (J114_17800); succinate dehydrogenase cytochrome b subunit: J114_17785; succinate dehydrogenase membrane anchor subunit: J114_17790; succinate dehydrogenase flavoprotein subunit: J114_08335; succinate dehydrogenase iron-sulfur subunit: J114_08340; succinate dehydrogenase subunit C: J114_08345; succinate dehydrogenase subunit D: J114_08350.
9) Fumarate <=> (S)-Malate. (S)-Malate <=> Fumarate + H2O (R01082, EC 4.2.1.2). Catalysed by fumarate hydratase, class II: fumC (J114_05935).
10) (S)-Malate => Oxaloacetate. (S)-Malate + NAD+ <=> Oxaloacetate + NADH + H+ (R00342, EC 1.1.1.37). Catalysed by malate dehydrogenase: J114_06685. Alternatively: (S)-Malate + Quinone <=> Oxaloacetate + Hydroquinone (R00361, EC 1.1.5.4). Catalysed by malate dehydrogenase (quinone): J114_15205.

[Pyruvate oxidation, pyruvate => acetyl-CoA (module M00307, complete in this genome)]
1) Pyruvate + Thiamin diphosphate => 2-(alpha-Hydroxyethyl)thiamine diphosphate. Pyruvate + Thiamin diphosphate <=> 2-(alpha-Hydroxyethyl)thiamine diphosphate + CO2 (R00014, EC 1.2.4.1). Catalysed by pyruvate dehydrogenase E1 component: aceE (J114_12015).
2) 2-(alpha-Hydroxyethyl)thiamine diphosphate + Enzyme N6-(lipoyl)lysine <=> [Dihydrolipoyllysine-residue acetyltransferase] S-acetyldihydrolipoyllysine + Thiamin diphosphate (R03270, EC 1.2.4.1). Catalysed by pyruvate dehydrogenase E1 component: aceE.
3) [Dihydrolipoyllysine-residue acetyltransferase] S-acetyldihydrolipoyllysine <=> Acetyl-CoA + Enzyme N6-(dihydrolipoyl)lysine. Acetyl-CoA + Enzyme N6-(dihydrolipoyl)lysine <=> CoA + [Dihydrolipoyllysine-residue acetyltransferase] S-acetyldihydrolipoyllysine (R02569, EC 2.3.1.12). Catalysed by pyruvate dehydrogenase E2 component (dihydrolipoyllysine-residue acetyltransferase): J114_11860.
Alternative to steps 1-3: Pyruvate => Acetyl-CoA. Pyruvate + CoA + NAD+ <=> Acetyl-CoA + CO2 + NADH + H+ (R00209, EC 1.2.1.104). Catalysed by pyruvate dehydrogenase E1 component: aceE; dihydrolipoyl dehydrogenase: J114_02460; pyruvate dehydrogenase E2 component (dihydrolipoyllysine-residue acetyltransferase): J114_11860. Alternatively: 2 Reduced ferredoxin + Acetyl-CoA + CO2 + 2 H+ <=> 2 Oxidized ferredoxin + Pyruvate + CoA (R01196, EC 1.2.7.11). Catalysed by 2-oxoglutarate/2-oxoacid ferredoxin oxidoreductase subunit alpha: J114_13150; 2-oxoglutarate/2-oxoacid ferredoxin oxidoreductase subunit beta: J114_13145.
4) Enzyme N6-(dihydrolipoyl)lysine <=> Enzyme N6-(lipoyl)lysine. Reaction R07618 (J114_02460), as in step 6 of module M00009.

[Further reactions]
Oxaloacetate => Phosphoenolpyruvate. GTP + Oxaloacetate <=> GDP + Phosphoenolpyruvate + CO2 (R00431, EC 4.1.1.32). Catalysed by phosphoenolpyruvate carboxykinase (GTP): J114_01160.
Oxaloacetate => Phosphoenolpyruvate. ITP + Oxaloacetate <=> IDP + Phosphoenolpyruvate + CO2 (R00726, EC 4.1.1.32). Catalysed by phosphoenolpyruvate carboxykinase (GTP): J114_01160.
Pyruvate => Oxaloacetate. ATP + Pyruvate + HCO3- <=> ADP + Orthophosphate + Oxaloacetate (R00344, EC 6.4.1.1). Catalysed by pyruvate carboxylase: J114_15850.

[Compounds on the reference map, across all species]
Pyruvate; Acetyl-CoA; 2-Oxoglutarate; Oxaloacetate; Succinate; Thiamin diphosphate; Phosphoenolpyruvate; Succinyl-CoA; Fumarate; (S)-Malate; Citrate; Isocitrate; cis-Aconitate; 2-(alpha-Hydroxyethyl)thiamine diphosphate; Oxalosuccinate; 3-Carboxy-1-hydroxypropyl-ThPP; Enzyme N6-(lipoyl)lysine; Enzyme N6-(dihydrolipoyl)lysine; [Dihydrolipoyllysine-residue succinyltransferase] S-succinyldihydrolipoyllysine; [Dihydrolipoyllysine-residue acetyltransferase] S-acetyldihydrolipoyllysine

[Modules complete in this genome]
Citrate cycle, first carbon oxidation, oxaloacetate => 2-oxoglutarate (M00010)
Citrate cycle, second carbon oxidation, 2-oxoglutarate => oxaloacetate (M00011)
Gluconeogenesis, oxaloacetate => fructose-6P (M00003)
Citrate cycle (TCA cycle, Krebs cycle) (M00009)
Pyruvate oxidation, pyruvate => acetyl-CoA (M00307)
Methylcitrate cycle (M00982)

[Related pathways]
Glycolysis / Gluconeogenesis; Ascorbate and aldarate metabolism; Fatty acid biosynthesis; Fatty acid degradation; Oxidative phosphorylation; Arginine biosynthesis; Alanine, aspartate and glutamate metabolism; Valine, leucine and isoleucine degradation; Tyrosine metabolism; D-Amino acid metabolism; Glyoxylate and dicarboxylate metabolism
